# Metabolic pathways - Campylobacter jejuni subsp. jejuni 00-1597 (part 2 of 5)
KEGG pathway cjl01100
Organism: Campylobacter jejuni subsp. jejuni 00-1597 (Prokaryotes > Bacteria > Campylobacterota > Campylobacter)
Genes are placed on KEGG's reference pathway by orthology. The organism may not use every step.

[UDP-MurNAc biosynthesis, Fru-6P => UDP-MurNAc (module M00995, complete in this genome)]
(1) D-Fructose 6-phosphate <=> D-Glucosamine 6-phosphate. L-Glutamine + D-Fructose 6-phosphate <=> L-Glutamate + D-Glucosamine 6-phosphate (R00768, EC 2.6.1.16). Catalysed by glutamine---fructose-6-phosphate transaminase (isomerizing): PJ17_07225.
(2) D-Glucosamine 6-phosphate <=> alpha-D-Glucosamine 1-phosphate. alpha-D-Glucosamine 1-phosphate <=> D-Glucosamine 6-phosphate (R02060, EC 5.4.2.10). Catalysed by phosphoglucosamine mutase: glmM (PJ17_01745).
(3) alpha-D-Glucosamine 1-phosphate <=> N-Acetyl-alpha-D-glucosamine 1-phosphate. Acetyl-CoA + alpha-D-Glucosamine 1-phosphate <=> CoA + N-Acetyl-alpha-D-glucosamine 1-phosphate (R05332, EC 2.3.1.157). Catalysed by bifunctional UDP-N-acetylglucosamine pyrophosphorylase / glucosamine-1-phosphate N-acetyltransferase: glmU (PJ17_03970).
(4) N-Acetyl-alpha-D-glucosamine 1-phosphate <=> UDP-N-acetyl-alpha-D-glucosamine. UTP + N-Acetyl-alpha-D-glucosamine 1-phosphate <=> Diphosphate + UDP-N-acetyl-alpha-D-glucosamine (R00416, EC 2.7.7.23). Catalysed by bifunctional UDP-N-acetylglucosamine pyrophosphorylase / glucosamine-1-phosphate N-acetyltransferase: glmU.
(5) UDP-N-acetyl-alpha-D-glucosamine <=> UDP-N-acetyl-3-(1-carboxyvinyl)-D-glucosamine. Phosphoenolpyruvate + UDP-N-acetyl-alpha-D-glucosamine <=> UDP-N-acetyl-3-(1-carboxyvinyl)-D-glucosamine + Orthophosphate (R00660, EC 2.5.1.7). Catalysed by UDP-N-acetylglucosamine 1-carboxyvinyltransferase: PJ17_04155.
(6) UDP-N-acetyl-3-(1-carboxyvinyl)-D-glucosamine <=> UDP-N-acetylmuramate. UDP-N-acetylmuramate + NAD+ <=> UDP-N-acetyl-3-(1-carboxyvinyl)-D-glucosamine + NADH + H+ (R03191, EC 1.3.1.98). Catalysed by UDP-N-acetylmuramate dehydrogenase: murB (PJ17_08830). Alternatively: UDP-N-acetylmuramate + NADP+ <=> UDP-N-acetyl-3-(1-carboxyvinyl)-D-glucosamine + NADPH + H+ (R03192, EC 1.3.1.98). Catalysed by UDP-N-acetylmuramate dehydrogenase: murB.

[Tryptophan biosynthesis, chorismate => tryptophan (module M00023, complete in this genome)]
(1) Chorismate <=> Anthranilate. Chorismate + Ammonia <=> Anthranilate + Pyruvate + H2O (R00985, EC 4.1.3.27). Catalysed by anthranilate synthase component I: PJ17_01675; anthranilate synthase/phosphoribosyltransferase: PJ17_01680. Alternatively: Chorismate + L-Glutamine <=> Anthranilate + Pyruvate + L-Glutamate (R00986, EC 4.1.3.27). Catalysed by anthranilate synthase component I: PJ17_01675; anthranilate synthase/phosphoribosyltransferase: PJ17_01680.
(2) Anthranilate <=> N-(5-Phospho-D-ribosyl)anthranilate. N-(5-Phospho-D-ribosyl)anthranilate + Diphosphate <=> Anthranilate + 5-Phospho-alpha-D-ribose 1-diphosphate (R01073, EC 2.4.2.18). Catalysed by anthranilate synthase/phosphoribosyltransferase: PJ17_01680.
(3) N-(5-Phospho-D-ribosyl)anthranilate <=> 1-(2-Carboxyphenylamino)-1-deoxy-D-ribulose 5-phosphate (R03509, EC 5.3.1.24). Catalysed by phosphoribosylanthranilate isomerase: PJ17_01685.
(4) 1-(2-Carboxyphenylamino)-1-deoxy-D-ribulose 5-phosphate <=> Indoleglycerol phosphate. 1-(2-Carboxyphenylamino)-1-deoxy-D-ribulose 5-phosphate <=> Indoleglycerol phosphate + CO2 + H2O (R03508, EC 4.1.1.48). Catalysed by indole-3-glycerol phosphate synthase: PJ17_02425.
(5) Indoleglycerol phosphate <=> L-Tryptophan. L-Serine + Indoleglycerol phosphate <=> L-Tryptophan + D-Glyceraldehyde 3-phosphate + H2O (R02722, EC 4.2.1.20). Catalysed by tryptophan synthase alpha chain: PJ17_01695; tryptophan synthase beta chain: PJ17_01690.

[Threonine biosynthesis, aspartate => homoserine => threonine (module M00018, complete in this genome)]
(1) L-Aspartate <=> 4-Phospho-L-aspartate. Reaction R00480 (PJ17_02820), as in step 1 of module M00016.
(2) 4-Phospho-L-aspartate <=> L-Aspartate 4-semialdehyde. Reaction R02291 (PJ17_05260), as in step 2 of module M00016.
(3) L-Aspartate 4-semialdehyde <=> L-Homoserine. L-Homoserine + NAD+ <=> L-Aspartate 4-semialdehyde + NADH + H+ (R01773, EC 1.1.1.3). Catalysed by homoserine dehydrogenase: PJ17_00755. Alternatively: L-Homoserine + NADP+ <=> L-Aspartate 4-semialdehyde + NADPH + H+ (R01775, EC 1.1.1.3). Catalysed by homoserine dehydrogenase: PJ17_00755.
(4) L-Homoserine <=> O-Phospho-L-homoserine. ATP + L-Homoserine <=> ADP + O-Phospho-L-homoserine (R01771, EC 2.7.1.39). Catalysed by homoserine kinase: PJ17_00680.
(5) O-Phospho-L-homoserine <=> L-Threonine. O-Phospho-L-homoserine + H2O <=> L-Threonine + Orthophosphate (R01466, EC 4.2.3.1). Catalysed by threonine synthase: PJ17_03945.

[CMP-Pse5Ac7Ac biosynthesis, UDP-GlcNAc => CMP-Pse5Ac7Ac (module M01007, complete in this genome)]
(1) UDP-N-acetyl-alpha-D-glucosamine <=> UDP-2-acetamido-2,6-dideoxy-beta-L-arabino-hexos-4-ulose. UDP-N-acetyl-alpha-D-glucosamine <=> UDP-2-acetamido-2,6-dideoxy-beta-L-arabino-hexos-4-ulose + H2O (R09697, EC 4.2.1.115). Catalysed by UDP-N-acetylglucosamine 4,6-dehydratase: PJ17_06855.
(2) UDP-2-acetamido-2,6-dideoxy-beta-L-arabino-hexos-4-ulose <=> UDP-4-amino-4,6-dideoxy-N-acetyl-beta-L-altrosamine. UDP-4-amino-4,6-dideoxy-N-acetyl-beta-L-altrosamine + 2-Oxoglutarate <=> UDP-2-acetamido-2,6-dideoxy-beta-L-arabino-hexos-4-ulose + L-Glutamate (R09825, EC 2.6.1.92). Catalysed by UDP-4-amino-4,6-dideoxy-L-N-acetyl-beta-L-altrosamine transaminase: PJ17_06860.
(3) UDP-4-amino-4,6-dideoxy-N-acetyl-beta-L-altrosamine <=> UDP-2,4-bis(acetamido)-2,4,6-trideoxy-beta-L-altropyranose. UDP-4-amino-4,6-dideoxy-N-acetyl-beta-L-altrosamine + Acetyl-CoA <=> UDP-2,4-bis(acetamido)-2,4,6-trideoxy-beta-L-altropyranose + CoA (R09842, EC 2.3.1.202). Catalysed by UDP-4-amino-4,6-dideoxy-N-acetyl-beta-L-altrosamine N-acetyltransferase: PJ17_06955.
(4) UDP-2,4-bis(acetamido)-2,4,6-trideoxy-beta-L-altropyranose <=> 2,4-Bis(acetamido)-2,4,6-trideoxy-beta-L-altropyranose. UDP-2,4-bis(acetamido)-2,4,6-trideoxy-beta-L-altropyranose + H2O <=> 2,4-Bis(acetamido)-2,4,6-trideoxy-beta-L-altropyranose + UDP (R09834, EC 3.6.1.57). Catalysed by UDP-2,4-diacetamido-2,4,6-trideoxy-beta-L-altropyranose hydrolase: PJ17_06950.
(5) 2,4-Bis(acetamido)-2,4,6-trideoxy-beta-L-altropyranose <=> Pseudaminic acid. 2,4-Bis(acetamido)-2,4,6-trideoxy-beta-L-altropyranose + Phosphoenolpyruvate + H2O <=> Pseudaminic acid + Orthophosphate (R09841, EC 2.5.1.97). Catalysed by pseudaminic acid synthase: PJ17_06975.
(6) Pseudaminic acid <=> CMP-pseudaminic acid. Pseudaminic acid + CTP <=> CMP-pseudaminic acid + Diphosphate (R09843, EC 2.7.7.81). Catalysed by pseudaminic acid cytidylyltransferase: PJ17_06945.

[Guanine ribonucleotide biosynthesis, IMP => GDP,GTP (module M00050, complete in this genome)]
(1) IMP <=> Xanthosine 5'-phosphate. IMP + NAD+ + H2O <=> Xanthosine 5'-phosphate + NADH + H+ (R01130, EC 1.1.1.205). Catalysed by IMP dehydrogenase: PJ17_05440.
(2) Xanthosine 5'-phosphate <=> GMP. ATP + Xanthosine 5'-phosphate + Ammonia <=> AMP + Diphosphate + GMP (R01230, EC 6.3.5.2). Catalysed by GMP synthase (glutamine-hydrolysing): guaA (PJ17_06375). Alternatively: ATP + Xanthosine 5'-phosphate + L-Glutamine + H2O <=> AMP + Diphosphate + GMP + L-Glutamate (R01231, EC 6.3.5.2). Catalysed by GMP synthase (glutamine-hydrolysing): guaA.
(3) GMP <=> GDP. ATP + GMP <=> ADP + GDP (R00332, EC 2.7.4.8). Catalysed by guanylate kinase: PJ17_06015.
(4) GDP <=> GTP. ATP + GDP <=> ADP + GTP (R00330, EC 2.7.4.6). Catalysed by nucleoside-diphosphate kinase: PJ17_01610.

[Pyrimidine ribonucleotide biosynthesis, UMP => UDP/UTP,CDP/CTP (module M00052, complete in this genome)]
(1) UMP <=> UDP. ATP + UMP <=> ADP + UDP (R00158, EC 2.7.4.22). Catalysed by uridylate kinase: PJ17_06500.
(2) UDP <=> UTP. ATP + UDP <=> ADP + UTP (R00156, EC 2.7.4.6). Catalysed by nucleoside-diphosphate kinase: PJ17_01610.
(3) UTP <=> CTP. ATP + UTP + Ammonia <=> ADP + Orthophosphate + CTP (R00571, EC 6.3.4.2). Catalysed by CTP synthase: PJ17_00135. Alternatively: ATP + UTP + L-Glutamine + H2O <=> ADP + Orthophosphate + CTP + L-Glutamate (R00573, EC 6.3.4.2). Catalysed by CTP synthase: PJ17_00135.
(4) CTP <=> CDP. ATP + CDP <=> ADP + CTP (R00570, EC 2.7.4.6). Catalysed by nucleoside-diphosphate kinase: PJ17_01610.

[ADP-LDmanHep biosynthesis, sedoheptulose-7P => ADP-LDmanHep (module M00064, complete in this genome)]
(1) Sedoheptulose 7-phosphate <=> D-glycero-beta-D-manno-Heptose 7-phosphate (R05645, EC 5.3.1.28). Catalysed by D-sedoheptulose 7-phosphate isomerase: PJ17_05875, PJ17_07470.
(2) D-glycero-beta-D-manno-Heptose 7-phosphate <=> D-glycero-beta-D-manno-Heptose 1,7-bisphosphate. ATP + D-glycero-beta-D-manno-Heptose 7-phosphate <=> ADP + D-glycero-beta-D-manno-Heptose 1,7-bisphosphate (R05646, EC 2.7.1.167). Catalysed by D-beta-D-heptose 7-phosphate kinase / D-beta-D-heptose 1-phosphate adenosyltransferase: PJ17_05880.
(3) D-glycero-beta-D-manno-Heptose 1,7-bisphosphate <=> D-glycero-beta-D-manno-Heptose 1-phosphate. D-glycero-beta-D-manno-Heptose 1,7-bisphosphate + H2O <=> D-glycero-beta-D-manno-Heptose 1-phosphate + Orthophosphate (R05647, EC 3.1.3.82). Catalysed by D-glycero-D-manno-heptose 1,7-bisphosphate phosphatase: PJ17_05890.
(4) D-glycero-beta-D-manno-Heptose 1-phosphate <=> ADP-D-glycero-beta-D-manno-heptose. ATP + D-glycero-beta-D-manno-Heptose 1-phosphate <=> Diphosphate + ADP-D-glycero-beta-D-manno-heptose (R05644, EC 2.7.7.70). Catalysed by D-beta-D-heptose 7-phosphate kinase / D-beta-D-heptose 1-phosphate adenosyltransferase: PJ17_05880.
(5) ADP-D-glycero-beta-D-manno-heptose <=> ADP-L-glycero-beta-D-manno-heptose (R05176, EC 5.1.3.20). Catalysed by ADP-L-glycero-D-manno-heptose 6-epimerase: PJ17_05885.

[Pentose phosphate pathway, non-oxidative phase, fructose-6P => ribose-5P (module M00007, complete in this genome)]
(1) D-Fructose 6-phosphate + D-Glyceraldehyde 3-phosphate <=> D-Erythrose 4-phosphate + D-Xylulose 5-phosphate (R01067, EC 2.2.1.1). Catalysed by transketolase: PJ17_08575.
(2) D-Erythrose 4-phosphate + D-Fructose 6-phosphate <=> Sedoheptulose 7-phosphate + D-Glyceraldehyde 3-phosphate. Sedoheptulose 7-phosphate + D-Glyceraldehyde 3-phosphate <=> D-Erythrose 4-phosphate + D-Fructose 6-phosphate (R08575, EC 2.2.1.2). Catalysed by transaldolase: PJ17_01375.
(3) Sedoheptulose 7-phosphate + D-Glyceraldehyde 3-phosphate <=> D-Ribose 5-phosphate + D-Xylulose 5-phosphate (R01641, EC 2.2.1.1). Catalysed by transketolase: PJ17_08575.
(4) D-Xylulose 5-phosphate <=> D-Ribulose 5-phosphate. D-Ribulose 5-phosphate <=> D-Xylulose 5-phosphate (R01529, EC 5.1.3.1). Catalysed by ribulose-phosphate 3-epimerase: PJ17_02215.
(5) D-Ribulose 5-phosphate <=> D-Ribose 5-phosphate. D-Ribose 5-phosphate <=> D-Ribulose 5-phosphate (R01056, EC 5.3.1.6). Catalysed by ribose 5-phosphate isomerase B: PJ17_04465.

[Coenzyme A biosynthesis, pantothenate => CoA (module M00120, complete in this genome)]
(1) Pantothenate <=> D-4'-Phosphopantothenate. ATP + Pantothenate <=> ADP + D-4'-Phosphopantothenate (R03018, EC 2.7.1.33). Catalysed by type III pantothenate kinase: PJ17_01915.
(2) D-4'-Phosphopantothenate <=> (R)-4'-Phosphopantothenoyl-L-cysteine. CTP + D-4'-Phosphopantothenate + L-Cysteine <=> CMP + Diphosphate + (R)-4'-Phosphopantothenoyl-L-cysteine (R04231, EC 6.3.2.5). Catalysed by phosphopantothenoylcysteine decarboxylase / phosphopantothenate---cysteine ligase: PJ17_03975.
(3) (R)-4'-Phosphopantothenoyl-L-cysteine <=> Pantetheine 4'-phosphate. (R)-4'-Phosphopantothenoyl-L-cysteine <=> Pantetheine 4'-phosphate + CO2 (R03269, EC 4.1.1.36). Catalysed by phosphopantothenoylcysteine decarboxylase / phosphopantothenate---cysteine ligase: PJ17_03975.
(4) Pantetheine 4'-phosphate <=> Dephospho-CoA. ATP + Pantetheine 4'-phosphate <=> Diphosphate + Dephospho-CoA (R03035, EC 2.7.7.3). Catalysed by pantetheine-phosphate adenylyltransferase: PJ17_03720.
(5) Dephospho-CoA <=> CoA. ATP + Dephospho-CoA <=> ADP + CoA (R00130, EC 2.7.1.24). Catalysed by dephospho-CoA kinase: PJ17_07980.

[Biotin biosynthesis, pimeloyl-ACP/CoA => biotin (module M00123, complete in this genome)]
(1) Pimeloyl-[acyl-carrier protein] <=> 8-Amino-7-oxononanoate. Pimeloyl-[acyl-carrier protein] + L-Alanine <=> 8-Amino-7-oxononanoate + Acyl-carrier protein + CO2 (R10124, EC 2.3.1.47). Catalysed by 8-amino-7-oxononanoate synthase: PJ17_01480.
(2) New starting compound: Pimeloyl-CoA <=> 8-Amino-7-oxononanoate. Pimeloyl-CoA + L-Alanine <=> 8-Amino-7-oxononanoate + CoA + CO2 (R03210, EC 2.3.1.47). Catalysed by 8-amino-7-oxononanoate synthase: PJ17_01480.
(3) 8-Amino-7-oxononanoate <=> 7,8-Diaminononanoate. S-Adenosyl-L-methionine + 8-Amino-7-oxononanoate <=> S-Adenosyl-4-methylthio-2-oxobutanoate + 7,8-Diaminononanoate (R03231, EC 2.6.1.62). Catalysed by adenosylmethionine---8-amino-7-oxononanoate aminotransferase: PJ17_01485.
(4) 7,8-Diaminononanoate <=> Dethiobiotin. ATP + 7,8-Diaminononanoate + CO2 <=> ADP + Orthophosphate + Dethiobiotin (R03182, EC 6.3.3.3). Catalysed by dethiobiotin synthetase: PJ17_01490.
(5) Dethiobiotin <=> Biotin. Dethiobiotin + Sulfur donor + 2 S-Adenosyl-L-methionine + 2 e- + 2 H+ <=> Biotin + 2 L-Methionine + 2 5'-Deoxyadenosine (R01078, EC 2.8.1.6). Catalysed by biotin synthase: PJ17_08855.

[Molybdenum cofactor biosynthesis, GTP => molybdenum cofactor (module M00880, complete in this genome)]
(1) GTP <=> (8S)-3',8-Cyclo-7,8-dihydroguanosine 5'-triphosphate. GTP + S-Adenosyl-L-methionine + Reduced acceptor <=> (8S)-3',8-Cyclo-7,8-dihydroguanosine 5'-triphosphate + 5'-Deoxyadenosine + L-Methionine + Acceptor (R09394, EC 4.1.99.22). Catalysed by GTP 3',8-cyclase: PJ17_00815.
(2) (8S)-3',8-Cyclo-7,8-dihydroguanosine 5'-triphosphate <=> Precursor Z. (8S)-3',8-Cyclo-7,8-dihydroguanosine 5'-triphosphate + H2O <=> Precursor Z + Diphosphate (R11372, EC 4.6.1.17). Catalysed by cyclic pyranopterin monophosphate synthase: PJ17_01240.
(3) Precursor Z <=> Molybdopterin. Precursor Z + 2 Thiocarboxy-[sulfur-carrier protein] <=> Molybdopterin + 2 Sulfur-carrier protein (R09395, EC 2.8.1.12). Catalysed by molybdopterin synthase catalytic subunit: PJ17_07935.
(4) Molybdopterin <=> Adenylated molybdopterin. ATP + Molybdopterin <=> Diphosphate + Adenylated molybdopterin (R09726, EC 2.7.7.75). Catalysed by molybdopterin adenylyltransferase: PJ17_03515.
(5) Adenylated molybdopterin <=> Molybdoenzyme molybdenum cofactor. Adenylated molybdopterin + Molybdate <=> Molybdoenzyme molybdenum cofactor + AMP + H2O (R09735, EC 2.10.1.1). Catalysed by molybdopterin molybdotransferase: PJ17_04150, PJ17_07945.

[Menaquinone biosynthesis, modified futalosine pathway (module M00931, complete in this genome)]
(1) Chorismate <=> 3-[(1-Carboxyvinyl)oxy]benzoate. Chorismate <=> 3-[(1-Carboxyvinyl)oxy]benzoate + H2O (R10666, EC 4.2.1.151). Catalysed by chorismate dehydratase: PJ17_06815.
(2) 3-[(1-Carboxyvinyl)oxy]benzoate <=> 6-Amino-6-deoxyfutalosine. S-Adenosyl-L-methionine + 3-[(1-Carboxyvinyl)oxy]benzoate + H2O <=> 6-Amino-6-deoxyfutalosine + L-Methionine + HCO3- (R10667, EC 2.5.1.120). Catalysed by aminodeoxyfutalosine synthase: PJ17_07235.
(3) 6-Amino-6-deoxyfutalosine <=> Dehypoxanthine futalosine. 6-Amino-6-deoxyfutalosine + H2O <=> Dehypoxanthine futalosine + Adenine (R10668, EC 3.2.2.30). Catalysed by adenosylhomocysteine/aminodeoxyfutalosine nucleosidase: PJ17_00595.
(4) Dehypoxanthine futalosine <=> Cyclic dehypoxanthine futalosine. Dehypoxanthine futalosine + S-Adenosyl-L-methionine <=> Cyclic dehypoxanthine futalosine + 5'-Deoxyadenosine + L-Methionine (R08588, EC 1.21.98.1). Catalysed by cyclic dehypoxanthinyl futalosine synthase: PJ17_02270.
(5) Cyclic dehypoxanthine futalosine <=> 1,4-Dihydroxy-6-naphthoate. Cyclic dehypoxanthine futalosine <=> 1,4-Dihydroxy-6-naphthoate + Glycerone (R08589, EC 4.1.99.29). Catalysed by 5,8-dihydroxy-2-naphthoate synthase: PJ17_08820.

[Adenine ribonucleotide biosynthesis, IMP => ADP,ATP (module M00049, complete in this genome)]
(1) IMP <=> N6-(1,2-Dicarboxyethyl)-AMP. GTP + IMP + L-Aspartate <=> GDP + Orthophosphate + N6-(1,2-Dicarboxyethyl)-AMP (R01135, EC 6.3.4.4). Catalysed by adenylosuccinate synthase: PJ17_07835.
(2) N6-(1,2-Dicarboxyethyl)-AMP <=> AMP. N6-(1,2-Dicarboxyethyl)-AMP <=> Fumarate + AMP (R01083, EC 4.3.2.2). Catalysed by adenylosuccinate lyase: PJ17_00115.
(3) AMP <=> ADP. ATP + AMP <=> 2 ADP (R00127, EC 2.7.4.3). Catalysed by adenylate kinase: PJ17_03095.
(4) ADP <=> ATP. ATP + NDP <=> ADP + Nucleoside triphosphate (R00331, EC 2.7.4.6). Catalysed by nucleoside-diphosphate kinase: PJ17_01610.

[CMP-KDO biosynthesis, ribulose-5P => CMP-KDO (module M00063, complete in this genome)]
(1) D-Ribulose 5-phosphate <=> D-Arabinose 5-phosphate. D-Arabinose 5-phosphate <=> D-Ribulose 5-phosphate (R01530, EC 5.3.1.13). Catalysed by arabinose-5-phosphate isomerase: PJ17_07570.
(2) D-Arabinose 5-phosphate <=> 3-Deoxy-D-manno-octulosonate 8-phosphate. 3-Deoxy-D-manno-octulosonate 8-phosphate + Orthophosphate <=> Phosphoenolpyruvate + D-Arabinose 5-phosphate + H2O (R03254, EC 2.5.1.55). Catalysed by 2-dehydro-3-deoxyphosphooctonate aldolase (KDO 8-P synthase): PJ17_01865.
(3) 3-Deoxy-D-manno-octulosonate 8-phosphate <=> 3-Deoxy-D-manno-octulosonate. 3-Deoxy-D-manno-octulosonate 8-phosphate + H2O <=> 3-Deoxy-D-manno-octulosonate + Orthophosphate (R03350, EC 3.1.3.45). Catalysed by 3-deoxy-D-manno-octulosonate 8-phosphate phosphatase (KDO 8-P phosphatase): PJ17_03135.
(4) 3-Deoxy-D-manno-octulosonate <=> CMP-3-deoxy-D-manno-octulosonate. CTP + 3-Deoxy-D-manno-octulosonate <=> Diphosphate + CMP-3-deoxy-D-manno-octulosonate (R03351, EC 2.7.7.38). Catalysed by 3-deoxy-manno-octulosonate cytidylyltransferase (CMP-KDO synthetase): PJ17_03950.

[Leucine biosynthesis, 2-oxoisovalerate => 2-oxoisocaproate (module M00432, complete in this genome)]
(1) 3-Methyl-2-oxobutanoic acid + Acetyl-CoA <=> alpha-Isopropylmalate. alpha-Isopropylmalate + CoA <=> Acetyl-CoA + 3-Methyl-2-oxobutanoic acid + H2O (R01213, EC 2.3.3.13). Catalysed by 2-isopropylmalate synthase: PJ17_02635, PJ17_09045.
(2) alpha-Isopropylmalate => (2R,3S)-3-Isopropylmalate. alpha-Isopropylmalate <=> 2-Isopropylmaleate + H2O (R03968, EC 4.2.1.33). Catalysed by 3-isopropylmalate/(R)-2-methylmalate dehydratase large subunit: PJ17_09035; 3-isopropylmalate/(R)-2-methylmalate dehydratase small subunit: leuD (PJ17_09030). Then: (2R,3S)-3-Isopropylmalate <=> 2-Isopropylmaleate + H2O (R04001, EC 4.2.1.33). Catalysed by 3-isopropylmalate/(R)-2-methylmalate dehydratase large subunit: PJ17_09035; 3-isopropylmalate/(R)-2-methylmalate dehydratase small subunit: leuD.
(3) (2R,3S)-3-Isopropylmalate <=> 4-Methyl-2-oxopentanoate. (2R,3S)-3-Isopropylmalate + NAD+ <=> (2S)-2-Isopropyl-3-oxosuccinate + NADH + H+ (R04426, EC 1.1.1.85). Catalysed by 3-isopropylmalate dehydrogenase: PJ17_09040. Then: 4-Methyl-2-oxopentanoate + CO2 <=> (2S)-2-Isopropyl-3-oxosuccinate (R01652). Non-enzymatic.

[Fatty acid biosynthesis, initiation (module M00082, complete in this genome)]
(1) Acetyl-CoA <=> Malonyl-CoA. ATP + Acetyl-CoA + HCO3- <=> ADP + Orthophosphate + Malonyl-CoA (R00742, EC 6.4.1.2). Catalysed by acetyl-CoA carboxylase, biotin carboxylase subunit: PJ17_06840; acetyl-CoA carboxylase carboxyl transferase subunit alpha: PJ17_02185; acetyl-CoA carboxylase carboxyl transferase subunit beta: PJ17_00645; acetyl-CoA carboxylase biotin carboxyl carrier protein: PJ17_06845.
(2) Malonyl-CoA <=> Malonyl-[acyl-carrier protein]. Malonyl-CoA + Acyl-carrier protein <=> CoA + Malonyl-[acyl-carrier protein] (R01626, EC 2.3.1.39). Catalysed by [acyl-carrier-protein] S-malonyltransferase: PJ17_00590.
(3) From the substrate of step 1: Acetyl-CoA <=> Acetyl-[acyl-carrier protein]. Reaction R01624. No gene is listed for this step.
(4) Acetyl-[acyl-carrier protein] + Malonyl-[acyl-carrier protein] <=> Acetoacetyl-[acp]. Reaction R04355 (PJ17_02180), as in step 1 of module M00083.
Alternative to steps 3-4: Acetyl-CoA + Malonyl-[acyl-carrier protein] <=> Acetoacetyl-[acp]. Acetyl-CoA + Malonyl-[acyl-carrier protein] <=> Acetoacetyl-[acp] + CoA + CO2 (R10707, EC 2.3.1.180). Catalysed by 3-oxoacyl-[acyl-carrier-protein] synthase III: PJ17_01590, PJ17_06895, PJ17_06935.

[Serine biosynthesis, glycerate-3P => serine (module M00020, complete in this genome)]
(1) 3-Phospho-D-glycerate <=> 3-Phosphonooxypyruvate. 3-Phospho-D-glycerate + NAD+ <=> 3-Phosphonooxypyruvate + NADH + H+ (R01513, EC 1.1.1.95). Catalysed by D-3-phosphoglycerate dehydrogenase / 2-oxoglutarate reductase: PJ17_04300.
(2) 3-Phosphonooxypyruvate <=> O-Phospho-L-serine. O-Phospho-L-serine + 2-Oxoglutarate <=> 3-Phosphonooxypyruvate + L-Glutamate (R04173, EC 2.6.1.52). Catalysed by phosphoserine aminotransferase: PJ17_01580.
(3) O-Phospho-L-serine <=> L-Serine. O-Phospho-L-serine + H2O <=> L-Serine + Orthophosphate (R00582, EC 3.1.3.3). Catalysed by phosphoserine phosphatase: PJ17_01380.

[Proline biosynthesis, glutamate => proline (module M00015, complete in this genome)]
(1) L-Glutamate <=> L-Glutamyl 5-phosphate. ATP + L-Glutamate <=> ADP + L-Glutamyl 5-phosphate (R00239, EC 2.7.2.11). Catalysed by glutamate 5-kinase: PJ17_00495.
(2) L-Glutamyl 5-phosphate <=> L-Glutamate 5-semialdehyde. L-Glutamate 5-semialdehyde + Orthophosphate + NADP+ <=> L-Glutamyl 5-phosphate + NADPH + H+ (R03313, EC 1.2.1.41). Catalysed by glutamate-5-semialdehyde dehydrogenase: PJ17_02705.
(3) L-Glutamate 5-semialdehyde <=> (S)-1-Pyrroline-5-carboxylate. L-Glutamate 5-semialdehyde <=> (S)-1-Pyrroline-5-carboxylate + H2O (R03314). Non-enzymatic.
(4) (S)-1-Pyrroline-5-carboxylate <=> L-Proline. L-Proline + NADP+ <=> (S)-1-Pyrroline-5-carboxylate + NADPH + H+ (R01251, EC 1.5.1.2). Catalysed by pyrroline-5-carboxylate reductase: PJ17_05525.

[Dissimilatory nitrate reduction, nitrate => ammonia (module M00530, complete in this genome)]
(1) Nitrate <=> Nitrite. Nitrite + Acceptor + H2O <=> Nitrate + Reduced acceptor (R00798, EC 1.7.99.-). Catalysed by nitrate reductase (cytochrome): PJ17_03785; nitrate reductase (cytochrome), electron transfer subunit: PJ17_03800. Alternatively: 2 Ferrocytochrome + Nitrate <=> 2 Ferricytochrome + Nitrite + H2O (R03071, EC 1.9.6.1). Catalysed by nitrate reductase (cytochrome): PJ17_03785.
(2) Nitrite <=> Ammonia. Ammonia + 2 H2O + 6 Ferricytochrome c <=> Nitrite + 6 Ferrocytochrome c + 6 H+ (R05712, EC 1.7.2.2). Catalysed by nitrite reductase (cytochrome c-552): PJ17_07170; cytochrome c nitrite reductase small subunit: PJ17_07175.

[Phosphatidylethanolamine (PE) biosynthesis, PA => PS => PE (module M00093, complete in this genome)]
(1) Phosphatidate <=> CDP-diacylglycerol. CTP + Phosphatidate <=> Diphosphate + CDP-diacylglycerol (R01799, EC 2.7.7.41). Catalysed by phosphatidate cytidylyltransferase: PJ17_07115.
(2) CDP-diacylglycerol <=> Phosphatidylserine. CDP-diacylglycerol + L-Serine <=> CMP + Phosphatidylserine (R01800, EC 2.7.8.8). Catalysed by CDP-diacylglycerol---serine O-phosphatidyltransferase: PJ17_05715.
(3) Phosphatidylserine <=> Phosphatidylethanolamine. Phosphatidylserine <=> Phosphatidylethanolamine + CO2 (R02055, EC 4.1.1.65). Catalysed by phosphatidylserine decarboxylase: PJ17_04100, PJ17_05720.

[Arginine biosynthesis, ornithine => arginine (module M00844, complete in this genome)]
(1) Carbamoyl phosphate + L-Ornithine <=> L-Citrulline. Carbamoyl phosphate + L-Ornithine <=> Orthophosphate + L-Citrulline (R01398, EC 2.1.3.3). Catalysed by ornithine carbamoyltransferase: PJ17_04850.
(2) L-Citrulline + L-Aspartate <=> N-(L-Arginino)succinate. ATP + L-Citrulline + L-Aspartate <=> AMP + Diphosphate + N-(L-Arginino)succinate (R01954, EC 6.3.4.5). Catalysed by argininosuccinate synthase: PJ17_03225.
(3) N-(L-Arginino)succinate <=> L-Arginine + Fumarate. N-(L-Arginino)succinate <=> Fumarate + L-Arginine (R01086, EC 4.3.2.1). Catalysed by argininosuccinate lyase: PJ17_04495.

[UDP-BacNAc4NAc biosynthesis, UDP-GlcNAc => UDP-BacNAc4NAc (module M01010, complete in this genome)]
(1) UDP-N-acetyl-alpha-D-glucosamine <=> UDP-2-acetamido-4-dehydro-2,6-dideoxyglucose. UDP-N-acetyl-alpha-D-glucosamine <=> UDP-2-acetamido-4-dehydro-2,6-dideoxyglucose + H2O (R10266, EC 4.2.1.135). Catalysed by UDP-N-acetylglucosamine 4,6-dehydratase: PJ17_05745.
(2) UDP-2-acetamido-4-dehydro-2,6-dideoxyglucose <=> UDP-2-acetamido-4-amino-2,4,6-trideoxy-alpha-D-glucose. UDP-2-acetamido-4-amino-2,4,6-trideoxy-alpha-D-glucose + 2-Oxoglutarate <=> UDP-2-acetamido-4-dehydro-2,6-dideoxyglucose + L-Glutamate (R04529, EC 2.6.1.34). Catalysed by UDP-N-acetylbacillosamine transaminase: PJ17_05750.
(3) UDP-2-acetamido-4-amino-2,4,6-trideoxy-alpha-D-glucose <=> UDP-N,N'-diacetylbacillosamine. UDP-2-acetamido-4-amino-2,4,6-trideoxy-alpha-D-glucose + Acetyl-CoA <=> UDP-N,N'-diacetylbacillosamine + CoA (R10099, EC 2.3.1.203). Catalysed by UDP-N-acetylbacillosamine N-acetyltransferase: PJ17_05755.

[CMP-Leg5Ac7Ac biosynthesis, UDP-BacNAc4NAc => CMP-Leg5Ac7Ac (module M01011, complete in this genome)]
(1) UDP-N,N'-diacetylbacillosamine <=> 2,4-Diacetamido-2,4,6-trideoxy-D-mannopyranose. UDP-N,N'-diacetylbacillosamine + H2O <=> UDP + 2,4-Diacetamido-2,4,6-trideoxy-D-mannopyranose (R10187, EC 3.2.1.184). Catalysed by GDP/UDP-N,N'-diacetylbacillosamine 2-epimerase (hydrolysing): PJ17_07025.
(2) 2,4-Diacetamido-2,4,6-trideoxy-D-mannopyranose <=> N,N'-Diacetyllegionaminate. 2,4-Diacetamido-2,4,6-trideoxy-D-mannopyranose + Phosphoenolpyruvate + H2O <=> N,N'-Diacetyllegionaminate + Orthophosphate (R10304, EC 2.5.1.101). Catalysed by N,N'-diacetyllegionaminate synthase: PJ17_07020.
(3) N,N'-Diacetyllegionaminate <=> CMP-N,N'-diacetyllegionaminate. CTP + N,N'-Diacetyllegionaminate <=> CMP-N,N'-diacetyllegionaminate + Diphosphate (R10182, EC 2.7.7.82). Catalysed by CMP-N,N'-diacetyllegionaminic acid synthase: PJ17_05855, PJ17_07040, PJ17_07460.

[Cysteine biosynthesis, serine => cysteine (module M00021, complete in this genome)]
(1) L-Serine <=> O-Acetyl-L-serine. L-Serine + Acetyl-CoA <=> O-Acetyl-L-serine + CoA (R00586, EC 2.3.1.30). Catalysed by serine O-acetyltransferase: PJ17_03700.
(2) O-Acetyl-L-serine + Hydrogen sulfide <=> L-Cysteine. O-Acetyl-L-serine + Hydrogen sulfide <=> L-Cysteine + Acetate (R00897, EC 2.5.1.47). Catalysed by cysteine synthase: PJ17_04400.

[Phosphate acetyltransferase-acetate kinase pathway, acetyl-CoA => acetate (module M00579, complete in this genome)]
(1) Acetyl-CoA <=> Acetyl phosphate. Acetyl-CoA + Orthophosphate <=> CoA + Acetyl phosphate (R00230, EC 2.3.1.8). Catalysed by phosphate acetyltransferase: PJ17_03330.
(2) Acetyl phosphate <=> Acetate. ATP + Acetate <=> ADP + Acetyl phosphate (R00315, EC 2.7.2.1). Catalysed by acetate kinase: PJ17_03335.

[Proline degradation, proline => glutamate (module M00970, complete in this genome)]
(1) L-Proline <=> (S)-1-Pyrroline-5-carboxylate. L-Proline + Quinone <=> (S)-1-Pyrroline-5-carboxylate + Hydroquinone (R01253, EC 1.5.5.2). Catalysed by RHH-type transcriptional regulator, proline utilization regulon repressor / proline dehydrogenase / delta 1-pyrroline-5-carboxylate dehydrogenase: PJ17_07860.
(2) (S)-1-Pyrroline-5-carboxylate <=> L-Glutamate 5-semialdehyde. L-Glutamate 5-semialdehyde <=> (S)-1-Pyrroline-5-carboxylate + H2O (R03314). Non-enzymatic.
(3) L-Glutamate 5-semialdehyde <=> L-Glutamate. L-Glutamate 5-semialdehyde + NADP+ + H2O <=> L-Glutamate + NADPH + H+ (R13148, EC 1.2.1.88). Catalysed by RHH-type transcriptional regulator, proline utilization regulon repressor / proline dehydrogenase / delta 1-pyrroline-5-carboxylate dehydrogenase: PJ17_07860.

[UDP-Galf biosynthesis, UDP-Glc => UDP-Galf (module M01004, complete in this genome)]
(1) UDP-glucose <=> UDP-alpha-D-galactose (R00291, EC 5.1.3.2). Catalysed by UDP-glucose 4-epimerase: PJ17_05795.
(2) UDP-alpha-D-galactose <=> UDP-alpha-D-galactofuranose (R00505, EC 5.4.99.9). Catalysed by UDP-galactopyranose mutase: PJ17_07555.

[Citrate cycle (TCA cycle, Krebs cycle) (module M00009, partly present)]
(1) Acetyl-CoA + Oxaloacetate <=> Citrate. Reaction R00351 (PJ17_08845), as in step 1 of module M00010.
(2) Citrate <=> Isocitrate. Reaction R01325 (PJ17_04040), as in step 2 of module M00010. Then: Reaction R01900 (PJ17_04040), as in step 2 of module M00010. Alternatively: Reaction R01324 (PJ17_04040), as in step 2 of module M00010.
(3) Isocitrate <=> 2-Oxoglutarate. Reaction R01899 (PJ17_02570), as in step 3 of module M00010. Then: Reaction R00268 (PJ17_02570), as in step 3 of module M00010. Alternatively: Reaction R00267 (PJ17_02570), as in step 3 of module M00010.
(4) 2-Oxoglutarate + Enzyme N6-(lipoyl)lysine => [Dihydrolipoyllysine-residue succinyltransferase] S-succinyldihydrolipoyllysine. Reaction R00621 then R03316 or R01700. No gene is listed for this step.
(5) [Dihydrolipoyllysine-residue succinyltransferase] S-succinyldihydrolipoyllysine => Succinyl-CoA + Enzyme N6-(dihydrolipoyl)lysine. Reaction R02570. No gene is listed for this step.
(6) Enzyme N6-(dihydrolipoyl)lysine <=> Enzyme N6-(lipoyl)lysine. Reaction R07618. No gene is listed for this step.
Alternative to steps 4-5: 2-Oxoglutarate <=> Succinyl-CoA. 2 Reduced ferredoxin + Succinyl-CoA + CO2 + 2 H+ <=> 2 Oxidized ferredoxin + 2-Oxoglutarate + CoA (R01197, EC 1.2.7.11, 1.2.7.3). Catalysed by 2-oxoglutarate/2-oxoacid ferredoxin oxidoreductase subunit alpha: PJ17_02595; 2-oxoglutarate/2-oxoacid ferredoxin oxidoreductase subunit beta: PJ17_02600; 2-oxoglutarate ferredoxin oxidoreductase subunit delta: oorD (PJ17_02590); 2-oxoglutarate ferredoxin oxidoreductase subunit gamma: oorC (PJ17_02605).
(7) Succinyl-CoA <=> Succinate. ATP + Succinate + CoA <=> ADP + Orthophosphate + Succinyl-CoA (R00405, EC 6.2.1.5). Catalysed by succinyl-CoA synthetase alpha subunit: PJ17_02585; succinyl-CoA synthetase beta subunit: sucC (PJ17_02580).
(8) Succinate <=> Fumarate. Quinone + Succinate <=> Hydroquinone + Fumarate (R02164, EC 1.3.5.1). Catalysed by succinate dehydrogenase flavoprotein subunit: PJ17_01990; succinate dehydrogenase iron-sulfur subunit: PJ17_02160; succinate dehydrogenase cytochrome b subunit: PJ17_02165; succinate dehydrogenase iron-sulfur subunit: frdB (PJ17_01995); succinate dehydrogenase subunit C: PJ17_01985.
(9) Fumarate <=> (S)-Malate. (S)-Malate <=> Fumarate + H2O (R01082, EC 4.2.1.2). Catalysed by fumarate hydratase, class II: fumC (PJ17_07215).
(10) (S)-Malate <=> Oxaloacetate. (S)-Malate + NAD+ <=> Oxaloacetate + NADH + H+ (R00342, EC 1.1.1.37). Catalysed by malate dehydrogenase: PJ17_02575. Alternatively: (S)-Malate + Quinone <=> Oxaloacetate + Hydroquinone (R00361, EC 1.1.5.4). Catalysed by malate dehydrogenase (quinone): PJ17_01910.

[Reductive citrate cycle (Arnon-Buchanan cycle) (module M00173, partly present)]
(1) Acetyl-CoA <=> Pyruvate. 2 Reduced ferredoxin + Acetyl-CoA + CO2 + 2 H+ <=> 2 Oxidized ferredoxin + Pyruvate + CoA (R01196, EC 1.2.7.1, 1.2.7.11). Catalysed by 2-oxoglutarate/2-oxoacid ferredoxin oxidoreductase subunit alpha: PJ17_02595; 2-oxoglutarate/2-oxoacid ferredoxin oxidoreductase subunit beta: PJ17_02600; pyruvate-ferredoxin/flavodoxin oxidoreductase: PJ17_07725. Alternatively: Pyruvate + CoA + Oxidized flavodoxin <=> Acetyl-CoA + CO2 + Reduced flavodoxin (R10866, EC 1.2.8.1). Catalysed by pyruvate-ferredoxin/flavodoxin oxidoreductase: PJ17_07725.
(2) Pyruvate <=> Phosphoenolpyruvate. Reaction R00199 or R00206. No gene is listed for this step.
(3) Phosphoenolpyruvate <=> Oxaloacetate. Reaction R00345. No gene is listed for this step.
